Cardiolipin Biosynthesis CL(16:0/16:0/i-18:0/23:0) (SMP0223557)

Organism: Homo sapiens
Category: Metabolite Pathway / Metabolic

Reactions among these elements
1. Dihydroxyacetone phosphate + NADH => Glycerol 3-phosphate + NAD; catalysed by Glycerol-3-phosphate dehydrogenase [NAD(+)], cytoplasmic (GPD1)

Proteins
Glycerol-3-phosphate dehydrogenase [NAD(+)], cytoplasmic (GPD1, P21695); 1-Acyl-sn-glycerol-3-phosphate acyltransferase epsilon (AGPAT5, Q9NUQ2); Phosphatidate cytidylyltransferase 2 (CDS2, O95674); CDP-diacylglycerol--glycerol-3-phosphate 3-phosphatidyltransferase, mitochondrial (PGS1, Q32NB8); Phosphatidylglycerophosphatase and protein-tyrosine phosphatase 1 (PTPMT1, Q8WUK0); Cardiolipin synthase (CRLS1, Q9UJA2); Glycerol-3-phosphate acyltransferase

Genes in the diagram
GPAM

Metabolites
CDP-DG(14:0/14:0); CDP-DG(16:0/14:0); Coenzyme A; Cytidine monophosphate; Cytidine triphosphate; Dihydroxyacetone phosphate; Glycerol 3-phosphate; Hydrogen Ion; LysoPA(16:0/0:0); NAD; NADH; Oleoyl-CoA; PA(16:0/14:0); PG(16:0/16:0); PGP(16:0/14:0); Phosphate; Pyrophosphate; Tetradecanoyl-CoA ; Water

Description
Cardiolipin (CL) is an important component of the inner mitochondrial membrane where it constitutes about 20% of the total lipid composition. It is essential for the optimal function of numerous enzymes that are involved in mitochondrial energy metabolism (Wikipedia). Cardiolipin biosynthesis occurs mainly in the mitochondria, but there also exists an alternative synthesis route for CDP-diacylglycerol that takes place in the endoplasmic reticulum. This second route may supplement this pathway. All membrane-localized enzymes are coloured dark green in the image. First, dihydroxyacetone phosphate (or glycerone phosphate) from glycolysis is used by the cytosolic enzyme glycerol-3-phosphate dehydrogenase [NAD(+)] to synthesize sn-glycerol 3-phosphate. Second, the mitochondrial outer membrane enzyme glycerol-3-phosphate acyltransferase esterifies an acyl-group to the sn-1 position of sn-glycerol 3-phosphate to form 1-acyl-sn-glycerol 3-phosphate (lysophosphatidic acid or LPA). Third, the enzyme 1-acyl-sn-glycerol-3-phosphate acyltransferase converts LPA into phosphatidic acid (PA or 1,2-diacyl-sn-glycerol 3-phosphate) by esterifying an acyl-group to the sn-2 position of the glycerol backbone. PA is then transferred to the inner mitochondrial membrane to continue cardiolipin synthesis. Fourth, magnesium-dependent phosphatidate cytidylyltransferase catalyzes the conversion of PA into CDP-diacylglycerol. Fifth, CDP-diacylglycerol--glycerol-3-phosphate 3-phosphatidyltransferase synthesizes phosphatidylglycerophosphate (PGP). Sixth, phosphatidylglycerophosphatase and protein-tyrosine phosphatase dephosphorylates PGP to form phosphatidylglycerol (PG). Last, cardiolipin synthase catalyzes the synthesis of cardiolipin by transferring a phosphatidyl group from a second CDP-diacylglycerol to PG. It requires a divalent metal cation cofactor.

References
PMID 16678169, PMID 21173190, PMID 22409430, PMID 18238778, PMID 16460752, PMID 24549054, PMID 7772607, PMID 14702039, PMID 17974005